EMBL GEMs Bifidobacterium bifidum PRL2010: Membrane Lipid Metabolism
Organism: Bifidobacterium bifidum PRL2010
3 reactions.
The model file names no subsystems; reactions are grouped by the subsystem or pathway that their identifiers have in BiGG, VMH, KEGG or MetaCyc, so a group may be only a fragment of its pathway.

1. Acetyl-CoA C-acyltransferase (decanoyl-CoA) (r) (ACACT5r), EC 2.3.1.9
   3-Oxododecanoyl-CoA + Coenzyme A => Acetyl-CoA + Decanoyl-CoA (n-C10:0CoA)  (cytosol)

2. Acetyl-CoA carboxylase (ACCOAC), EC 6.4.1.2
   Acetyl-CoA + ATP + Bicarbonate => ADP + H+ + Malonyl-CoA + Phosphate  (cytosol)

3. Malonyl-CoA-ACP transacylase (MCOATA), EC 2.3.1.86
   Acyl carrier protein + Malonyl-CoA <=> Coenzyme A + Malonyl-[acyl-carrier protein]  (cytosol)